A KEGG organism pathway
Organism: Pseudomonas sp. AN-1 (Prokaryotes > Bacteria > other Gammaproteobacteria > Pseudomonas)
Derived from the reference map by orthology, which does not show that the pathway is active here.
Only part of this genome's gene assignments is listed here.

Reaction sequence 1:
1. Pyruvate + Thiamin diphosphate => 2-(alpha-Hydroxyethyl)thiamine diphosphate. Pyruvate + Thiamin diphosphate <=> 2-(alpha-Hydroxyethyl)thiamine diphosphate + CO2 (R00014, EC 1.2.4.1). Catalysed by pyruvate dehydrogenase E1 component: aceE (SK095_18465).
2. 2-(alpha-Hydroxyethyl)thiamine diphosphate + Enzyme N6-(lipoyl)lysine <=> [Dihydrolipoyllysine-residue acetyltransferase] S-acetyldihydrolipoyllysine + Thiamin diphosphate (R03270, EC 1.2.4.1). Catalysed by pyruvate dehydrogenase E1 component: aceE.
3. [Dihydrolipoyllysine-residue acetyltransferase] S-acetyldihydrolipoyllysine <=> Acetyl-CoA + Enzyme N6-(dihydrolipoyl)lysine. Acetyl-CoA + Enzyme N6-(dihydrolipoyl)lysine <=> CoA + [Dihydrolipoyllysine-residue acetyltransferase] S-acetyldihydrolipoyllysine (R02569, EC 2.3.1.12). Catalysed by pyruvate dehydrogenase E2 component (dihydrolipoyllysine-residue acetyltransferase): aceF (SK095_18460), SK095_20070.
Alternative to steps 1-3: Pyruvate => Acetyl-CoA. Pyruvate + CoA + NAD+ <=> Acetyl-CoA + CO2 + NADH + H+ (R00209, EC 1.2.1.104). Catalysed by pyruvate dehydrogenase E1 component: aceE; dihydrolipoyl dehydrogenase: lpdA (SK095_01825); pyruvate dehydrogenase E2 component (dihydrolipoyllysine-residue acetyltransferase): aceF, SK095_20070.
4. Enzyme N6-(dihydrolipoyl)lysine <=> Enzyme N6-(lipoyl)lysine. Enzyme N6-(dihydrolipoyl)lysine + NAD+ <=> Enzyme N6-(lipoyl)lysine + NADH + H+ (R07618, EC 1.8.1.4). Catalysed by dihydrolipoyl dehydrogenase: lpdA.

Reaction sequence 2:
1. Acetyl-CoA <=> Acetyl phosphate. Acetyl-CoA + Orthophosphate <=> CoA + Acetyl phosphate (R00230, EC 2.3.1.8). Catalysed by phosphate acetyltransferase: pta (SK095_18960).
2. Acetyl phosphate <=> Acetate. ATP + Acetate <=> ADP + Acetyl phosphate (R00315, EC 2.7.2.1). Catalysed by acetate kinase: SK095_18965.

Reaction sequence 3 (genes listed for only part of it):
1. Phosphoenolpyruvate => Oxaloacetate. Orthophosphate + Oxaloacetate <=> H2O + Phosphoenolpyruvate + CO2 (R00345, EC 4.1.1.31). Catalysed by phosphoenolpyruvate carboxylase: ppc (SK095_21455).
2. Oxaloacetate <=> (S)-Malate. Reaction R00343.
3. (S)-Malate <=> Pyruvate + CO2. (S)-Malate + NADP+ <=> Pyruvate + CO2 + NADPH + H+ (R00216, EC 1.1.1.40). Catalysed by malate dehydrogenase (oxaloacetate-decarboxylating)(NADP+): SK095_18330.
4. Pyruvate <=> Phosphoenolpyruvate. Reaction R00206.

Further reactions:
Pyruvate <=> Phosphoenolpyruvate. ATP + Pyruvate + H2O <=> AMP + Phosphoenolpyruvate + Orthophosphate (R00199, EC 2.7.9.2). Catalysed by pyruvate, water dikinase: ppsA (SK095_08020).
Phosphoenolpyruvate => Pyruvate. ATP + Pyruvate <=> ADP + Phosphoenolpyruvate (R00200, EC 2.7.1.40). Catalysed by pyruvate kinase: pyk (SK095_19920).
Acetate <=> Acetyl adenylate. ATP + Acetate <=> Diphosphate + Acetyl adenylate (R00316, EC 6.2.1.1). Catalysed by acetyl-CoA synthetase: acs (SK095_12470).
Acetyl adenylate <=> Acetyl-CoA. Acetyl adenylate + CoA <=> AMP + Acetyl-CoA (R00236, EC 6.2.1.1). Catalysed by acetyl-CoA synthetase: acs.
Acetyl-CoA => Acetoacetyl-CoA. 2 Acetyl-CoA <=> CoA + Acetoacetyl-CoA (R00238, EC 2.3.1.9). Catalysed by acetyl-CoA C-acetyltransferase: SK095_02185, SK095_02725, SK095_03865, SK095_03900, SK095_18795.
Acetyl-CoA => (R)-2-Hydroxybutane-1,2,4-tricarboxylate. Acetyl-CoA + H2O + 2-Oxoglutarate <=> (R)-2-Hydroxybutane-1,2,4-tricarboxylate + CoA (R00271, EC 2.3.3.14). Catalysed by homocitrate synthase NifV: nifV (SK095_09295).
Acetyl-CoA => (S)-Malate. (S)-Malate + CoA <=> Acetyl-CoA + H2O + Glyoxylate (R00472, EC 2.3.3.9). Catalysed by malate synthase: SK095_17890.
Pyruvate => Oxaloacetate. ATP + Pyruvate + HCO3- <=> ADP + Orthophosphate + Oxaloacetate (R00344, EC 6.4.1.1). Catalysed by pyruvate carboxylase subunit A: SK095_14440; pyruvate carboxylase subunit B: oadA (SK095_14445).
Oxaloacetate => Pyruvate. Oxaloacetate <=> Pyruvate + CO2 (R00217, EC 4.1.1.112). Catalysed by oxaloacetate decarboxylase: SK095_20375.
Acetate <=> Acetyl-CoA. Succinyl-CoA + Acetate <=> Acetyl-CoA + Succinate (R10343, EC 2.8.3.18). Catalysed by succinyl-CoA:acetate CoA-transferase: SK095_14070.
Acetyl-CoA => Malonyl-CoA. ATP + Acetyl-CoA + HCO3- <=> ADP + Orthophosphate + Malonyl-CoA (R00742, EC 6.4.1.2). Catalysed by acetyl-CoA carboxylase, biotin carboxylase subunit: accC (SK095_13630); acetyl-CoA carboxylase carboxyl transferase subunit alpha: accA (SK095_00215); acetyl-CoA carboxylase carboxyl transferase subunit beta: accD (SK095_09090); acetyl-CoA carboxylase biotin carboxyl carrier protein: accB (SK095_13625).
Acetyl-CoA => alpha-Isopropylmalate. alpha-Isopropylmalate + CoA <=> Acetyl-CoA + 3-Methyl-2-oxobutanoic acid + H2O (R01213, EC 2.3.3.13). Catalysed by 2-isopropylmalate synthase: leuA (SK095_11485), SK095_12280.
(R)-Lactate => Pyruvate. (R)-Lactate + Acceptor <=> Pyruvate + Reduced acceptor (R00297, EC 1.1.99.6). Catalysed by D-lactate dehydrogenase: SK095_12665.
(R)-Lactate <=> Pyruvate. (R)-Lactate + NAD+ <=> Pyruvate + NADH + H+ (R00704, EC 1.1.1.28). Catalysed by D-lactate dehydrogenase: SK095_10115.
Oxaloacetate <=> Phosphoenolpyruvate. ATP + Oxaloacetate <=> ADP + Phosphoenolpyruvate + CO2 (R00341, EC 4.1.1.49). Catalysed by phosphoenolpyruvate carboxykinase (ATP): SK095_17720.
Phosphoenolpyruvate => Pyruvate. Nucleoside triphosphate + Pyruvate <=> NDP + Phosphoenolpyruvate (R02320, EC 2.7.1.40). Catalysed by pyruvate kinase: pyk.
(S)-Malate <=> Fumarate. (S)-Malate <=> Fumarate + H2O (R01082, EC 4.2.1.2). Catalysed by fumarate hydratase, class I: SK095_19915; fumarate hydratase, class II: SK095_09755.
(S)-Malate <=> Oxaloacetate. (S)-Malate + FAD <=> Oxaloacetate + FADH2 (R01257, EC 1.1.5.4). Catalysed by malate dehydrogenase (quinone): mqo (SK095_09730).
Acetaldehyde <=> Acetyl-CoA. Acetaldehyde + CoA + NAD+ <=> Acetyl-CoA + NADH + H+ (R00228, EC 1.2.1.10). Catalysed by acetaldehyde dehydrogenase: SK095_05180, SK095_16790, SK095_20850; acetaldehyde/propanal dehydrogenase: SK095_02805, SK095_03825, SK095_14855.
Acetaldehyde <=> Acetate. Acetaldehyde + NAD+ + H2O <=> Acetate + NADH + H+ (R00710, EC 1.2.1.3). Catalysed by alcohol / (R,R)-butanediol / aldehyde dehydrogenase: SK095_09240.
Acetaldehyde <=> Acetate. Acetaldehyde + NADP+ + H2O <=> Acetate + NADPH + H+ (R00711, EC 1.2.1.-). Catalysed by aldehyde dehydrogenase: SK095_11330.
Ethanol <=> Acetaldehyde. Ethanol + NAD+ <=> Acetaldehyde + NADH + H+ (R00754, EC 1.1.1.1). Catalysed by S-(hydroxymethyl)glutathione dehydrogenase / alcohol dehydrogenase: SK095_00390; alcohol dehydrogenase, propanol-preferring: adhP (SK095_20485); alcohol / (R,R)-butanediol / aldehyde dehydrogenase: SK095_09240.
(R)-S-Lactoylglutathione => (R)-Lactate. (R)-S-Lactoylglutathione + H2O <=> Glutathione + (R)-Lactate (R01736, EC 3.1.2.6). Catalysed by hydroxyacylglutathione hydrolase: gloB (SK095_07890), SK095_18815.
(R)-S-Lactoylglutathione <=> Methylglyoxal. (R)-S-Lactoylglutathione <=> Glutathione + Methylglyoxal (R02530, EC 4.4.1.5). Catalysed by lactoylglutathione lyase: gloA (SK095_20930).
Ethanol <=> Acetaldehyde. Ethanol + 2 Ferricytochrome c <=> 2 Ferrocytochrome c + Acetaldehyde + 2 H+ (R05198, EC 1.1.2.8). Catalysed by alcohol dehydrogenase (cytochrome c): SK095_11340, exaA (SK095_11375).

Other genes on the map:
SK095_04905: D-glycerate dehydrogenase [K00090; EC 1.1.1.79, 1.1.1.81, 1.1.1.215]
SK095_06560: D-glycerate dehydrogenase [K00090; EC 1.1.1.79, 1.1.1.81, 1.1.1.215]
SK095_17225: fumarylacetoacetate hydrolase family protein [K29029; EC 5.3.2.2]

Name of this pathway: Pyruvate metabolism - Pseudomonas sp. AN-1
KEGG pathway psao00620
Class: Metabolism > Carbohydrate metabolism

Modules complete in this genome:
Phosphate acetyltransferase-acetate kinase pathway, acetyl-CoA => acetate (M00579)
Pyruvate oxidation, pyruvate => acetyl-CoA (M00307)
